AGORA2 Capnocytophaga sp oral taxon 326 str F0382: Lipopolysaccharide biosynthesis
Organism: Capnocytophaga sp oral taxon 326 str F0382
30 reactions and 10 genes.

reaction | equation | compartment | EC | gene rule | PMID
KDOPSr: 3-deoxy-D-manno-octulosonic-acid 8-phosphate synthease, reversible | D-Arabinose 5-phosphate + Water + Phosphoenolpyruvate <-> 3-Deoxy-D-manno-octulosonate 8-phosphate + hydrogenphosphate | cytosol | 2.5.1.55 | HMPREF9073_RS01750 | -
KDOPP: 3-deoxy-manno-octulosonate-8-phosphatase | Water + 3-Deoxy-D-manno-octulosonate 8-phosphate -> 3-Deoxy-D-manno-2-octulosonate + hydrogenphosphate | cytosol | 3.1.3.45 | HMPREF9073_RS09305 | -
KDOCT2: 3-deoxy-manno-octulosonate cytidylyltransferase | CTP + 3-Deoxy-D-manno-2-octulosonate -> CMP-3-deoxy-D-manno-octulosonate + Diphosphate | cytosol | 2.7.7.38 | HMPREF9073_RS08060 | -
CDOSKT: 3-deoxy-D-manno-octulosonic acid transferase | CMP-3-deoxy-D-manno-octulosonate + KDO-lipid IV(A) <-> CMP + proton + KDO(2)-lipid IV(A) | cytosol | 2.4.99.13 | - | -
EDTXS1: Endotoxin Synthesis (lauroyl transferase) | Dodecanoyl-ACP (n-C12:0ACP) + KDO(2)-lipid IV(A) -> acyl carrier protein + KDO(2)-lipid IV(A) with laurate | cytosol | 2.3.1.- | HMPREF9073_RS07220 | -
EDTXS2: Endotoxin Synthesis (myristoyl transferase) | KDO(2)-lipid IV(A) with laurate + Myristoyl-ACP (n-C14:0ACP) -> acyl carrier protein + KDO(2)-lipid (A) | cytosol | 2.3.1.- | - | -
HEPT1: heptosyltransferase I (LPS core synthesis) | ADP-L-glycero-D-manno-heptose + KDO(2)-lipid (A) -> ADP + proton + heptosyl-kdo2-lipidA | cytosol | 2.4.1.- | - | -
HEPT2: heptosyltransferase II (LPS core synthesis) | ADP-L-glycero-D-manno-heptose + heptosyl-kdo2-lipidA -> ADP + proton + heptosyl-heptosyl-kdo2-lipidA | cytosol | 2.4.1.- | - | -
HEPK1: LPS heptose kinase I (LPS core synthesis) | ATP + heptosyl-heptosyl-kdo2-lipidA -> ADP + proton + phospho-heptosyl-heptosyl-kdo2-lipidA | cytosol | 2.7.1.166 | - | -
HEPT3: heptosyltransferase III (LPS core synthesis) | ADP-L-glycero-D-manno-heptose + phospho-heptosyl-heptosyl-kdo2-lipidA -> ADP + proton + heptosyl-phospho-heptosyl-heptosyl-kdo2-lipidA | cytosol | 2.4.1.- | - | -
HEPK2: LPS heptose kinase II (LPS core synthesis) | ATP + heptosyl-phospho-heptosyl-heptosyl-kdo2-lipidA -> ADP + proton + phospho-heptosyl-phospho-heptosyl-heptosyl-kdo2-lipidA | cytosol | 2.7.1.167 | - | -
MOAT3C: 3-deoxy-D-manno-octulosonic acid transferase III (LPS core biosynthesis) | CMP-3-deoxy-D-manno-octulosonate + phospho-heptosyl-phospho-heptosyl-heptosyl-kdo2-lipidA -> CMP + proton + kdo-phospho-heptosyl-phospho-heptosyl-heptosyl-kdo2-lipidA | cytosol | 2.4.99.12 | - | -
RHAT1: rhamnosyltransferase I (LPS core biosynthesis) | dTDP-L-rhamnose + kdo-phospho-heptosyl-phospho-heptosyl-heptosyl-kdo2-lipidA -> dTDP + proton + inner core oligosaccharide lipid A (E coli) | cytosol | 2.4.1.- | - | -
GLCTR1: glucosyltransferase I (LPS core synthesis) | inner core oligosaccharide lipid A (E coli) + UDPglucose -> glucosyl-inner core oligosaccharide lipid A + proton + UDP | cytosol | 2.4.1.- | - | -
GALT1: galactosyltransferase I (LPS core synthesis) | glucosyl-inner core oligosaccharide lipid A + UDPglucose -> galactosyl-glucosyl-inner core oligosaccharide lipid A + proton + UDP | cytosol | 2.4.1.- | - | -
GLCTR2: glucosyltransferase II (LPS core synthesis) | galactosyl-glucosyl-inner core oligosaccharide lipid A + UDPglucose -> glucosyl-galactosyl-glucosyl-inner core oligosaccharide lipid A + proton + UDP | cytosol | 2.4.1.- | - | -
GLCTR3: glucosyltransferase III (LPS core synthesis) | glucosyl-galactosyl-glucosyl-inner core oligosaccharide lipid A + UDPglucose -> glucosyl-glucosyl-galactosyl-glucosyl-inner core oligosaccharide lipid A + proton + UDP | cytosol | 2.4.1.- | - | -
HEPT4: heptosyltransferase IV (LPS core synthesis) | ADP-L-glycero-D-manno-heptose + glucosyl-glucosyl-galactosyl-glucosyl-inner core oligosaccharide lipid A -> ADP + core oligosaccharide lipid A + proton | cytosol | 2.4.1.56 | - | -
MOAT: 3-deoxy-D-manno-octulosonic acid transferase | CMP-3-deoxy-D-manno-octulosonate + 2,3,23-Tetrakis(beta-hydroxymyristoyl)-D-glucosaminyl-1,6-beta-D-glucosamine 1,4-bisphosphate -> CMP + proton + KDO-lipid IV(A) | cytosol | 2.4.99.12 | - | -
S7PIr: sedoheptulose 7-phosphate isomerase (reversible) | Sedoheptulose 7-phosphate <-> D-Glycero-D-manno-heptose 7-phosphate | cytosol | 5.3.1.- | - | -
GMHEPK: D-glycero-D-manno-heptose 7-phosphate kinase | ATP + D-Glycero-D-manno-heptose 7-phosphate -> ADP + D-Glycero-D-manno-heptose 1,7-bisphosphate + proton | cytosol | 2.7.1.167, 2.7.7.70 | - | -
GMHEPPA: D-glycero-D-manno-heptose 1,7-bisphosphate phosphatase | D-Glycero-D-manno-heptose 1,7-bisphosphate + Water -> D-Glycero-D-manno-heptose 1-phosphate + hydrogenphosphate | cytosol | 3.1.3.82, 3.1.3.83 | - | -
GMHEPAT: D-glycero-D-manno-hepose 1-phosphate adenyltransferase | ATP + D-Glycero-D-manno-heptose 1-phosphate + proton -> ADP-D-glycero-D-manno-heptose + Diphosphate | cytosol | 2.7.1.167, 2.7.7.70 | - | -
AGMHE: ADP-D-glycero-D-manno-heptose epimerase | ADP-D-glycero-D-manno-heptose -> ADP-L-glycero-D-manno-heptose | cytosol | 5.1.3.20 | - | -
TDPDRRr: dTDP-4-dehydrorhamnose reductase, reversible | dTDP-4-dehydro-6-deoxy-L-mannose(2-) + proton + Nicotinamide adenine dinucleotide phosphate - reduced <-> dTDP-L-rhamnose + Nicotinamide adenine dinucleotide phosphate | cytosol | 1.1.1.133 | HMPREF9073_RS03225 | -
UHGADA: UDP-3-O-acetylglucosamine deacetylase | Water + UDP-3-O-(3-hydroxytetradecanoyl)-N-acetylglucosamine -> Acetate + UDP-3-O-(3-hydroxytetradecanoyl)-D-glucosamine | cytosol | 3.5.1.108 | - | -
U23GAAT: UDP-3-O-(3-hydroxymyristoyl)glucosamine acyltransferase | (R)-3-Hydroxytetradecanoyl-[acyl-carrier protein] + UDP-3-O-(3-hydroxytetradecanoyl)-D-glucosamine -> acyl carrier protein + proton + UDP-2,3-bis(3-hydroxytetradecanoyl)glucosamine | cytosol | 2.3.1.191 | HMPREF9073_RS14315 or HMPREF9073_RS14335 | -
LPADSS: Lipid A disaccaride synthase | 2,3-Bis(3-hydroxytetradecanoyl)-beta-D-glucosaminyl 1-phosphate + UDP-2,3-bis(3-hydroxytetradecanoyl)glucosamine -> proton + Lipid A Disaccharide + UDP | cytosol | 2.4.1.182 | HMPREF9073_RS09865 | -
TDSK: Tetraacyldisaccharide 4kinase | ATP + Lipid A Disaccharide -> ADP + proton + 2,3,23-Tetrakis(beta-hydroxymyristoyl)-D-glucosaminyl-1,6-beta-D-glucosamine 1,4-bisphosphate | cytosol | 2.7.1.130 | HMPREF9073_RS09380 | -
USHD: UDP-sugar hydrolase | Water + UDP-2,3-bis(3-hydroxytetradecanoyl)glucosamine -> 2 proton + 2,3-Bis(3-hydroxytetradecanoyl)-beta-D-glucosaminyl 1-phosphate + UMP | cytosol | 3.6.1.45 | HMPREF9073_RS12995 | -

Genes: HMPREF9073_RS07220, HMPREF9073_RS08060, HMPREF9073_RS09305, HMPREF9073_RS01750, HMPREF9073_RS09865, HMPREF9073_RS03225, HMPREF9073_RS09380, HMPREF9073_RS14315, HMPREF9073_RS14335, HMPREF9073_RS12995